Cardiolipin Biosynthesis CL(i-13:0/16:0/17:0/22:0) (SMP0315353)

Organism: Mus musculus
Category: Metabolite Pathway / Metabolic

Summary:
Cardiolipin (CL) is an important component of the inner mitochondrial membrane where it constitutes about 20% of the total lipid composition. It is essential for the optimal function of numerous enzymes that are involved in mitochondrial energy metabolism (Wikipedia). Cardiolipin biosynthesis occurs mainly in the mitochondria, but there also exists an alternative synthesis route for CDP-diacylglycerol that takes place in the endoplasmic reticulum. This second route may supplement this pathway. All membrane-localized enzymes are coloured dark green in the image. First, dihydroxyacetone phosphate (or glycerone phosphate) from glycolysis is used by the cytosolic enzyme glycerol-3-phosphate dehydrogenase [NAD(+)] to synthesize sn-glycerol 3-phosphate. Second, the mitochondrial outer membrane enzyme glycerol-3-phosphate acyltransferase esterifies an acyl-group to the sn-1 position of sn-glycerol 3-phosphate to form 1-acyl-sn-glycerol 3-phosphate (lysophosphatidic acid or LPA). Third, the enzyme 1-acyl-sn-glycerol-3-phosphate acyltransferase converts LPA into phosphatidic acid (PA or 1,2-diacyl-sn-glycerol 3-phosphate) by esterifying an acyl-group to the sn-2 position of the glycerol backbone. PA is then transferred to the inner mitochondrial membrane to continue cardiolipin synthesis. Fourth, magnesium-dependent phosphatidate cytidylyltransferase catalyzes the conversion of PA into CDP-diacylglycerol. Fifth, CDP-diacylglycerol--glycerol-3-phosphate 3-phosphatidyltransferase synthesizes phosphatidylglycerophosphate (PGP). Sixth, phosphatidylglycerophosphatase and protein-tyrosine phosphatase dephosphorylates PGP to form phosphatidylglycerol (PG). Last, cardiolipin synthase catalyzes the synthesis of cardiolipin by transferring a phosphatidyl group from a second CDP-diacylglycerol to PG. It requires a divalent metal cation cofactor.

Proteins:
Glycerol-3-phosphate dehydrogenase [NAD(+)], cytoplasmic (Gpd1, P13707); Glycerol-3-phosphate dehydrogenase [NAD(+)], cytoplasmic (Gpd1, Q5DTS5); 1-Acyl-sn-glycerol-3-phosphate acyltransferase epsilon (Agpat5, Q9D1E8); 1-acyl-sn-glycerol-3-phosphate acyltransferase epsilon (Agpat5, Q8CGN6); Phosphatidate cytidylyltransferase 2 (Cds2, Q99L43); Phosphatidate cytidylyltransferase 2 (Cds2, Q6NSU1); CDP-diacylglycerol--glycerol-3-phosphate 3-phosphatidyltransferase, mitochondrial (Pgs1, Q8BHF7); CDP-diacylglycerol--glycerol-3-phosphate 3-phosphatidyltransferase, mitochondrial (Pgs1, Q8R4R7); Phosphatidylglycerophosphatase and protein-tyrosine phosphatase 1 (Ptpmt1, Q66GT5); Phosphatidylglycerophosphatase and protein-tyrosine phosphatase 1 (Ptpmt1, Q9D622); Glycerol-3-phosphate acyltransferase; Cardiolipin synthase

Genes in the diagram:
Gpam, Crls1

Metabolites:
Coenzyme A; Cytidine monophosphate; Cytidine triphosphate; Dihydroxyacetone phosphate; Glycerol 3-phosphate; Hydrogen Ion; Isotridecanoyl-CoA; LysoPA(i-13:0/0:0); NAD; NADH; PG(16:0/16:0); Phosphate; Pyrophosphate; Water

Reactions among these elements:
1. Dihydroxyacetone phosphate + NADH => Glycerol 3-phosphate + NAD; enzyme: Glycerol-3-phosphate dehydrogenase [NAD(+)], cytoplasmic (Gpd1)
2. Isotridecanoyl-CoA + Glycerol 3-phosphate => Coenzyme A + LysoPA(i-13:0/0:0); enzyme: Glycerol-3-phosphate acyltransferase

References:
PMID 3027100, PMID 3755721, PMID 3015943, PMID 1721057, PMID 16682971, PMID 16141072